Reactions with no subsystem in Saccharomyces cerevisiae S288C (part 40 of 122)
Subsystem of modelSCE_COL (edkerk/pcSecYeastSpecies), a genome-scale metabolic model of Saccharomyces cerevisiae S288C. It holds 21256 reactions and 874 genes.

reaction | equation | compartment | EC | gene rule | PMID
r_YNR008W_subunit_degradation | 859 H2O + 859 ATP + YNR008W_subunit -> 859 H+ + 859 phosphate + 41 L-glutamate + 23 L-methionine + 34 L-alanine + 22 L-glutamine + 859 ADP + 44 L-aspartate + 54 L-glycine + 37 L-arginine + 41 L-asparagine + 51 L-serine + 5 L-cysteine + 22 L-histidine + 37 L-isoleucine + 27 L-proline + 23 L-threonine + 16 L-tryptophan + 24 L-tyrosine + 55 L-leucine + 39 L-lysine + 31 L-phenylalanine + 36 L-valine | cytoplasm | - | - | -
YNR008W_COPII_TransM_ERGL1B_sec_Sec12p_Sar1p_Sec23p_Sec24p_Bet1p_Bos1p_complex Pre budding complex forming for soluble proteins | H2O + GTP + YNR008W -> H+ + phosphate + GDP + YNR008W_COP_coated | endoplasmic reticulum | - | - | -
YNR008W Mature | YNR008W -> YNR008W_mature | Golgi | - | - | -
YNR008W_mature_GLER3_final demand | YNR008W_mature -> YNR008W_folding | endoplasmic reticulum | - | - | -
YNR013C ERAD misfold sec Kar2p complex | 22 H2O + 22 ATP + YNR013C -> 22 H+ + 22 phosphate + 22 ADP + YNR013C_misf | endoplasmic reticulum | - | - | -
YNR013C_ERAD2B | YNR013C_misf -> YNR013C_misf_G1 | endoplasmic reticulum | - | - | -
YNR013C_ER no real function3 | YNR013C_misf_G1 -> YNR013C_misf_G2 | endoplasmic reticulum | - | - | -
YNR013C_ER no real function4 | YNR013C_misf_G2 -> YNR013C_misf_G3 | endoplasmic reticulum | - | - | -
YNR013C_GPImisfoldII | YNR013C_misf_G3 -> YNR013C_misf_G4 | endoplasmic reticulum | - | - | -
YNR013C_Survaliancecplx formation of misfoled protein_Yos9p_Hrd3p_Hrd1p_Usa1p_Der1p | YNR013C_misf_G4 -> YNR013C_misf_G5 | endoplasmic reticulum | - | - | -
YNR013C_cycle_accumulation | YNR013C_misf -> YNR013C_misf2 | endoplasmic reticulum | - | - | -
YNR013C cycle accumulation sec acc kar2p complex | 220 H2O + 220 ATP + YNR013C_misf2 -> 220 H+ + 220 phosphate + 220 ADP + YNR013C_misfolding_acc | endoplasmic reticulum | - | - | -
YNR013C ERAD sec Dsk2p Rad23p Uba1p complex | YNR013C_misf_G6 -> YNR013C_misfolding | cytoplasm | - | - | -
YNR013C_degradation_misfolding_c | YNR013C_misfolding -> YNR013C_subunit | cytoplasm | - | - | -
r_YNR013C_subunit_degradation | 1162 H2O + 1162 ATP + YNR013C_subunit -> 1162 H+ + 1162 phosphate + 30 L-glutamate + 31 L-methionine + 56 L-alanine + 41 L-glutamine + 1162 ADP + 35 L-aspartate + 37 L-glycine + 25 L-arginine + 55 L-asparagine + 97 L-serine + 10 L-cysteine + 20 L-histidine + 76 L-isoleucine + 42 L-proline + 57 L-threonine + 13 L-tryptophan + 20 L-tyrosine + 105 L-leucine + 43 L-lysine + 47 L-phenylalanine + 55 L-valine | cytoplasm | - | - | -
YNR013C_COPII_TransM_ERGL1B_sec_Sec12p_Sar1p_Sec23p_Sec24p_Bet1p_Bos1p_complex Pre budding complex forming for soluble proteins | H2O + GTP + YNR013C -> H+ + phosphate + GDP + YNR013C_COP_coated | endoplasmic reticulum | - | - | -
YNR013C Mature | YNR013C -> YNR013C_mature | Golgi | - | - | -
YNR016C ERAD misfold sec Kar2p complex | 56 H2O + 56 ATP + YNR016C -> 56 H+ + 56 phosphate + 56 ADP + YNR016C_misf | endoplasmic reticulum | - | - | -
YNR016C_ERAD2B | YNR016C_misf -> YNR016C_misf_G1 | endoplasmic reticulum | - | - | -
YNR016C_ER no real function3 | YNR016C_misf_G1 -> YNR016C_misf_G2 | endoplasmic reticulum | - | - | -
YNR016C_ER no real function4 | YNR016C_misf_G2 -> YNR016C_misf_G3 | endoplasmic reticulum | - | - | -
YNR016C_GPImisfoldII | YNR016C_misf_G3 -> YNR016C_misf_G4 | endoplasmic reticulum | - | - | -
YNR016C_Survaliancecplx formation of misfoled protein_Yos9p_Hrd3p_Hrd1p_Usa1p_Der1p | YNR016C_misf_G4 -> YNR016C_misf_G5 | endoplasmic reticulum | - | - | -
YNR016C_cycle_accumulation | YNR016C_misf -> YNR016C_misf2 | endoplasmic reticulum | - | - | -
YNR016C cycle accumulation sec acc kar2p complex | 560 H2O + 560 ATP + YNR016C_misf2 -> 560 H+ + 560 phosphate + 560 ADP + YNR016C_misfolding_acc | endoplasmic reticulum | - | - | -
YNR016C ERAD sec Dsk2p Rad23p Uba1p complex | YNR016C_misf_G6 -> YNR016C_misfolding | cytoplasm | - | - | -
YNR016C_degradation_misfolding_c | YNR016C_misfolding -> YNR016C_subunit | cytoplasm | - | - | -
r_YNR016C_subunit_degradation | 2902 H2O + 2902 ATP + YNR016C_subunit -> 2902 H+ + 2902 phosphate + 173 L-glutamate + 51 L-methionine + 157 L-alanine + 80 L-glutamine + 2902 ADP + 123 L-aspartate + 149 L-glycine + 122 L-arginine + 102 L-asparagine + 156 L-serine + 12 L-cysteine + 53 L-histidine + 161 L-isoleucine + 105 L-proline + 113 L-threonine + 24 L-tryptophan + 68 L-tyrosine + 199 L-leucine + 137 L-lysine + 92 L-phenylalanine + 157 L-valine | cytoplasm | - | - | -
YNR016C_s_COPII_normal_ERGL1A_sec_Sec12p_Sar1p_Sec23p_Sec24p_Erv29p_Bet1p_Bos1p_complex Pre budding complex forming for soluble proteins | H2O + GTP + YNR016C -> H+ + phosphate + GDP + YNR016C_COP_coated | endoplasmic reticulum | - | - | -
YNR016C Mature | YNR016C -> YNR016C_mature | Golgi | - | - | -
YNR019W ERAD misfold sec Kar2p complex | 16 H2O + 16 ATP + YNR019W -> 16 H+ + 16 phosphate + 16 ADP + YNR019W_misf | endoplasmic reticulum | - | - | -
YNR019W_ERAD2B | YNR019W_misf -> YNR019W_misf_G1 | endoplasmic reticulum | - | - | -
YNR019W_ER no real function3 | YNR019W_misf_G1 -> YNR019W_misf_G2 | endoplasmic reticulum | - | - | -
YNR019W_ER no real function4 | YNR019W_misf_G2 -> YNR019W_misf_G3 | endoplasmic reticulum | - | - | -
YNR019W_GPImisfoldII | YNR019W_misf_G3 -> YNR019W_misf_G4 | endoplasmic reticulum | - | - | -
YNR019W sec Cue1p Ubc6p Ubc7p Hrd1p Hrd3p Der1p complex | YNR019W_misf_G4 -> YNR019W_misf_G5 | endoplasmic reticulum | - | - | -
YNR019W_ERADM2_sec_Cue1p_Ubc6p_Ubc7p_Doa10p_complex | YNR019W_misf_G4 -> YNR019W_misf_G5 | endoplasmic reticulum | - | - | -
YNR019W_cycle_accumulation | YNR019W_misf -> YNR019W_misf2 | endoplasmic reticulum | - | - | -
YNR019W cycle accumulation sec acc kar2p complex | 160 H2O + 160 ATP + YNR019W_misf2 -> 160 H+ + 160 phosphate + 160 ADP + YNR019W_misfolding_acc | endoplasmic reticulum | - | - | -
YNR019W ERAD sec Dsk2p Rad23p Uba1p complex | YNR019W_misf_G6 -> YNR019W_misfolding | cytoplasm | - | - | -
YNR019W_degradation_misfolding_c | YNR019W_misfolding -> YNR019W_subunit | cytoplasm | - | - | -
r_YNR019W_subunit_degradation | 834 H2O + 834 ATP + YNR019W_subunit -> 834 H+ + 834 phosphate + 33 L-glutamate + 26 L-methionine + 37 L-alanine + 16 L-glutamine + 834 ADP + 29 L-aspartate + 31 L-glycine + 22 L-arginine + 28 L-asparagine + 51 L-serine + 8 L-cysteine + 14 L-histidine + 45 L-isoleucine + 17 L-proline + 45 L-threonine + 16 L-tryptophan + 28 L-tyrosine + 64 L-leucine + 41 L-lysine + 50 L-phenylalanine + 42 L-valine | cytoplasm | - | - | -
YNR019W_COPII_TransM_ERGL1B_sec_Sec12p_Sar1p_Sec23p_Sec24p_Bet1p_Bos1p_complex Pre budding complex forming for soluble proteins | H2O + GTP + YNR019W -> H+ + phosphate + GDP + YNR019W_COP_coated | endoplasmic reticulum | - | - | -
YNR019W Mature | YNR019W -> YNR019W_mature | Golgi | - | - | -
YNR030W ERAD misfold sec Kar2p complex | 14 H2O + 14 ATP + YNR030W -> 14 H+ + 14 phosphate + 14 ADP + YNR030W_misf | endoplasmic reticulum | - | - | -
YNR030W_ERAD2B | YNR030W_misf -> YNR030W_misf_G1 | endoplasmic reticulum | - | - | -
YNR030W_ER no real function3 | YNR030W_misf_G1 -> YNR030W_misf_G2 | endoplasmic reticulum | - | - | -
YNR030W_ER no real function4 | YNR030W_misf_G2 -> YNR030W_misf_G3 | endoplasmic reticulum | - | - | -
YNR030W_GPImisfoldII | YNR030W_misf_G3 -> YNR030W_misf_G4 | endoplasmic reticulum | - | - | -
YNR030W sec Cue1p Ubc6p Ubc7p Hrd1p Hrd3p Der1p complex | YNR030W_misf_G4 -> YNR030W_misf_G5 | endoplasmic reticulum | - | - | -
YNR030W_ERADM2_sec_Cue1p_Ubc6p_Ubc7p_Doa10p_complex | YNR030W_misf_G4 -> YNR030W_misf_G5 | endoplasmic reticulum | - | - | -
YNR030W_cycle_accumulation | YNR030W_misf -> YNR030W_misf2 | endoplasmic reticulum | - | - | -
YNR030W cycle accumulation sec acc kar2p complex | 140 H2O + 140 ATP + YNR030W_misf2 -> 140 H+ + 140 phosphate + 140 ADP + YNR030W_misfolding_acc | endoplasmic reticulum | - | - | -
YNR030W ERAD sec Dsk2p Rad23p Uba1p complex | YNR030W_misf_G6 -> YNR030W_misfolding | cytoplasm | - | - | -
YNR030W_degradation_misfolding_c | YNR030W_misfolding -> YNR030W_subunit | cytoplasm | - | - | -
r_YNR030W_subunit_degradation | 689 H2O + 689 ATP + YNR030W_subunit -> 689 H+ + 689 phosphate + 24 L-glutamate + 17 L-methionine + 30 L-alanine + 12 L-glutamine + 689 ADP + 20 L-aspartate + 27 L-glycine + 12 L-arginine + 24 L-asparagine + 36 L-serine + 4 L-cysteine + 10 L-histidine + 45 L-isoleucine + 23 L-proline + 40 L-threonine + 9 L-tryptophan + 23 L-tyrosine + 61 L-leucine + 30 L-lysine + 44 L-phenylalanine + 40 L-valine | cytoplasm | - | - | -
YNR030W_COPII_TransM_ERGL1B_sec_Sec12p_Sar1p_Sec23p_Sec24p_Bet1p_Bos1p_complex Pre budding complex forming for soluble proteins | H2O + GTP + YNR030W -> H+ + phosphate + GDP + YNR030W_COP_coated | endoplasmic reticulum | - | - | -
YNR030W Mature | YNR030W -> YNR030W_mature | Golgi | - | - | -
YNR041C folding into m | YNR041C_peptide -> YNR041C_folding | mitochondrion | - | - | -
YNR041C Misfolding | YNR041C_folding -> YNR041C_misfolding | mitochondrion | - | - | -
YNR041C Misfolding | YNR041C_misfolding -> YNR041C_subunit | mitochondrion | - | - | -
YNR056C ERAD misfold sec Kar2p complex | 14 H2O + 14 ATP + YNR056C -> 14 H+ + 14 phosphate + 14 ADP + YNR056C_misf | endoplasmic reticulum | - | - | -
YNR056C_ERAD2B | YNR056C_misf -> YNR056C_misf_G1 | endoplasmic reticulum | - | - | -
YNR056C_ER no real function3 | YNR056C_misf_G1 -> YNR056C_misf_G2 | endoplasmic reticulum | - | - | -
YNR056C_ER no real function4 | YNR056C_misf_G2 -> YNR056C_misf_G3 | endoplasmic reticulum | - | - | -
YNR056C_GPImisfoldII | YNR056C_misf_G3 -> YNR056C_misf_G4 | endoplasmic reticulum | - | - | -
YNR056C_Survaliancecplx formation of misfoled protein_Yos9p_Hrd3p_Hrd1p_Usa1p_Der1p | YNR056C_misf_G4 -> YNR056C_misf_G5 | endoplasmic reticulum | - | - | -
YNR056C_cycle_accumulation | YNR056C_misf -> YNR056C_misf2 | endoplasmic reticulum | - | - | -
YNR056C cycle accumulation sec acc kar2p complex | 140 H2O + 140 ATP + YNR056C_misf2 -> 140 H+ + 140 phosphate + 140 ADP + YNR056C_misfolding_acc | endoplasmic reticulum | - | - | -
YNR056C ERAD sec Dsk2p Rad23p Uba1p complex | YNR056C_misf_G6 -> YNR056C_misfolding | cytoplasm | - | - | -
YNR056C_degradation_misfolding_c | YNR056C_misfolding -> YNR056C_subunit | cytoplasm | - | - | -
r_YNR056C_subunit_degradation | 729 H2O + 729 ATP + YNR056C_subunit -> 729 H+ + 729 phosphate + 20 L-glutamate + 17 L-methionine + 29 L-alanine + 11 L-glutamine + 729 ADP + 15 L-aspartate + 35 L-glycine + 15 L-arginine + 22 L-asparagine + 63 L-serine + 19 L-cysteine + 10 L-histidine + 56 L-isoleucine + 22 L-proline + 32 L-threonine + 10 L-tryptophan + 20 L-tyrosine + 49 L-leucine + 20 L-lysine + 48 L-phenylalanine + 49 L-valine | cytoplasm | - | - | -
YNR056C_COPII_TransM_ERGL1B_sec_Sec12p_Sar1p_Sec23p_Sec24p_Bet1p_Bos1p_complex Pre budding complex forming for soluble proteins | H2O + GTP + YNR056C -> H+ + phosphate + GDP + YNR056C_COP_coated | endoplasmic reticulum | - | - | -
YNR056C Mature | YNR056C -> YNR056C_mature | Golgi | - | - | -
YNR060W_degradation_misfolding_c | YNR060W_misfolding -> YNR060W_subunit | cytoplasm | - | - | -
r_YNR060W_subunit_degradation | 911 H2O + 911 ATP + YNR060W_subunit -> 911 H+ + 911 phosphate + 37 L-glutamate + 16 L-methionine + 56 L-alanine + 16 L-glutamine + 911 ADP + 18 L-aspartate + 44 L-glycine + 33 L-arginine + 32 L-asparagine + 42 L-serine + 12 L-cysteine + 21 L-histidine + 48 L-isoleucine + 28 L-proline + 42 L-threonine + 10 L-tryptophan + 47 L-tyrosine + 70 L-leucine + 45 L-lysine + 41 L-phenylalanine + 44 L-valine | cytoplasm | - | - | -
YNR060W M8 GLNG Golgi N linked glycosylation I sec Och1p complex | 6 GDP-alpha-D-mannose + YNR060W_M8 -> 6 GDP + YNR060W_M8_GNG_G1 | Golgi | - | - | -
YNR060W M8 GLNG Golgi N linked glycosylation II sec MPOLI complex | 54 GDP-alpha-D-mannose + YNR060W_M8_GNG_G1 -> 54 GDP + YNR060W_M8_GNG_G2 | Golgi | - | - | -
YNR060W M8 GLNG Golgi N linked glycosylation III sec MPoLII complex | 180 GDP-alpha-D-mannose + YNR060W_M8_GNG_G2 -> 180 GDP + YNR060W_M8_GNG_G3 | Golgi | - | - | -
YNR060W M8 GLNG Golgi N linked glycosylation II sec Mnn1p Mnn2p Mnn5p complex | 6 GDP-alpha-D-mannose + YNR060W_M8_GNG_G3 -> 6 GDP + YNR060W_M8_GNG_G4 | Golgi | - | - | -
YNR060W_M8_GNG_G4 Mature | YNR060W_M8_GNG_G4 -> YNR060W_M8_GNG_G4_mature | Golgi | - | - | -
YNR067C_degradation_misfolding_c | YNR067C_misfolding -> YNR067C_subunit | cytoplasm | - | - | -
r_YNR067C_subunit_degradation | 1431 H2O + 1431 ATP + YNR067C_subunit -> 1431 H+ + 1431 phosphate + 50 L-glutamate + 22 L-methionine + 66 L-alanine + 43 L-glutamine + 1431 ADP + 55 L-aspartate + 60 L-glycine + 16 L-arginine + 66 L-asparagine + 196 L-serine + L-cysteine + 14 L-histidine + 68 L-isoleucine + 41 L-proline + 108 L-threonine + 13 L-tryptophan + 60 L-tyrosine + 86 L-leucine + 31 L-lysine + 38 L-phenylalanine + 68 L-valine | cytoplasm | - | - | -
YNR067C M8 GLNG Golgi N linked glycosylation I sec Och1p complex | 10 GDP-alpha-D-mannose + YNR067C_M8 -> 10 GDP + YNR067C_M8_GNG_G1 | Golgi | - | - | -
YNR067C M8 GLNG Golgi N linked glycosylation II sec MPOLI complex | 90 GDP-alpha-D-mannose + YNR067C_M8_GNG_G1 -> 90 GDP + YNR067C_M8_GNG_G2 | Golgi | - | - | -
YNR067C M8 GLNG Golgi N linked glycosylation III sec MPoLII complex | 300 GDP-alpha-D-mannose + YNR067C_M8_GNG_G2 -> 300 GDP + YNR067C_M8_GNG_G3 | Golgi | - | - | -
YNR067C M8 GLNG Golgi N linked glycosylation II sec Mnn1p Mnn2p Mnn5p complex | 10 GDP-alpha-D-mannose + YNR067C_M8_GNG_G3 -> 10 GDP + YNR067C_M8_GNG_G4 | Golgi | - | - | -
YNR067C_M8_GNG_G4 Mature | YNR067C_M8_GNG_G4 -> YNR067C_M8_GNG_G4_mature | Golgi | - | - | -
YNR072W ERAD misfold sec Kar2p complex | 14 H2O + 14 ATP + YNR072W -> 14 H+ + 14 phosphate + 14 ADP + YNR072W_misf | endoplasmic reticulum | - | - | -
YNR072W_ERAD2B | YNR072W_misf -> YNR072W_misf_G1 | endoplasmic reticulum | - | - | -
YNR072W_ER no real function3 | YNR072W_misf_G1 -> YNR072W_misf_G2 | endoplasmic reticulum | - | - | -
YNR072W_ER no real function4 | YNR072W_misf_G2 -> YNR072W_misf_G3 | endoplasmic reticulum | - | - | -
YNR072W_GPImisfoldII | YNR072W_misf_G3 -> YNR072W_misf_G4 | endoplasmic reticulum | - | - | -
YNR072W_Survaliancecplx formation of misfoled protein_Yos9p_Hrd3p_Hrd1p_Usa1p_Der1p | YNR072W_misf_G4 -> YNR072W_misf_G5 | endoplasmic reticulum | - | - | -
YNR072W_cycle_accumulation | YNR072W_misf -> YNR072W_misf2 | endoplasmic reticulum | - | - | -
YNR072W cycle accumulation sec acc kar2p complex | 140 H2O + 140 ATP + YNR072W_misf2 -> 140 H+ + 140 phosphate + 140 ADP + YNR072W_misfolding_acc | endoplasmic reticulum | - | - | -
YNR072W ERAD sec Dsk2p Rad23p Uba1p complex | YNR072W_misf_G6 -> YNR072W_misfolding | cytoplasm | - | - | -
YNR072W_degradation_misfolding_c | YNR072W_misfolding -> YNR072W_subunit | cytoplasm | - | - | -
r_YNR072W_subunit_degradation | 733 H2O + 733 ATP + YNR072W_subunit -> 733 H+ + 733 phosphate + 28 L-glutamate + 17 L-methionine + 34 L-alanine + 14 L-glutamine + 733 ADP + 21 L-aspartate + 54 L-glycine + 19 L-arginine + 16 L-asparagine + 41 L-serine + 14 L-cysteine + 6 L-histidine + 48 L-isoleucine + 24 L-proline + 27 L-threonine + 13 L-tryptophan + 25 L-tyrosine + 53 L-leucine + 29 L-lysine + 40 L-phenylalanine + 42 L-valine | cytoplasm | - | - | -
YNR072W_COPII_TransM_ERGL1B_sec_Sec12p_Sar1p_Sec23p_Sec24p_Bet1p_Bos1p_complex Pre budding complex forming for soluble proteins | H2O + GTP + YNR072W -> H+ + phosphate + GDP + YNR072W_COP_coated | endoplasmic reticulum | - | - | -
YNR072W Mature | YNR072W -> YNR072W_mature | Golgi | - | - | -
YOL011W_GPI_the luminal part of the protein is attached to a GPI anchor via a phosphoethanolaminethe luminal part of the protein is attached to a GPI anchor via a phosphoethanolamine_GPIR_complex | 6-O-2-O-((2-aminoethyl)phosphoryl)-alpha-D-mannosyl-(1-2)-{alpha-D-mannosyl-2-O-((2-aminoethyl)phosphoryl)-(1-2)-alpha-D-mannosyl-(1-6)-2-O-((2-aminoethyl)phosphoryl)-alpha-D-mannosyl-(1-4)-alpha-D-glucosaminyl}-O-acyl-1-phosphatidyl-1D-myo-inositol + YOL011W -> H2O + YOL011W_GPI_G1 | endoplasmic reticulum | - | - | -
YOL011W_GPI_removal of the unsaturated acyl chain at the sn-2 position of diacylglycerol to form lyso-GPI_Per1p | H2O + YOL011W_GPI_G2 -> oleate + YOL011W_GPI_G3 | endoplasmic reticulum | - | - | -
YOL011W_GPI_C26 saturated acyl chain is transferred to the sn-2 position_Gup1p | hexacosanoyl-CoA + YOL011W_GPI_G3 -> H+ + CoA + YOL011W_GPI_G4 | endoplasmic reticulum | - | - | -
YOL011W_degradation_misfolding_c | YOL011W_misfolding -> YOL011W_subunit | cytoplasm | - | - | -
r_YOL011W_subunit_degradation | 858 H2O + 858 ATP + YOL011W_subunit -> 858 H+ + 858 phosphate + 27 L-glutamate + 14 L-methionine + 44 L-alanine + 20 L-glutamine + 858 ADP + 43 L-aspartate + 46 L-glycine + 22 L-arginine + 53 L-asparagine + 79 L-serine + 8 L-cysteine + 8 L-histidine + 33 L-isoleucine + 31 L-proline + 44 L-threonine + 11 L-tryptophan + 18 L-tyrosine + 57 L-leucine + 25 L-lysine + 39 L-phenylalanine + 39 L-valine | cytoplasm | - | - | -
YOL011W GPI G6 M8 GLNG Golgi N linked glycosylation I sec Och1p complex | 14 GDP-alpha-D-mannose + YOL011W_GPI_G6_M8 -> 14 GDP + YOL011W_GPI_G6_M8_GNG_G1 | Golgi | - | - | -
YOL011W GPI G6 M8 GLNG Golgi N linked glycosylation II sec MPOLI complex | 126 GDP-alpha-D-mannose + YOL011W_GPI_G6_M8_GNG_G1 -> 126 GDP + YOL011W_GPI_G6_M8_GNG_G2 | Golgi | - | - | -
YOL011W GPI G6 M8 GLNG Golgi N linked glycosylation III sec MPoLII complex | 420 GDP-alpha-D-mannose + YOL011W_GPI_G6_M8_GNG_G2 -> 420 GDP + YOL011W_GPI_G6_M8_GNG_G3 | Golgi | - | - | -
YOL011W GPI G6 M8 GLNG Golgi N linked glycosylation II sec Mnn1p Mnn2p Mnn5p complex | 14 GDP-alpha-D-mannose + YOL011W_GPI_G6_M8_GNG_G3 -> 14 GDP + YOL011W_GPI_G6_M8_GNG_G4 | Golgi | - | - | -
YOL011W_GPI_G6_M8_GNG_G4 Mature | YOL011W_GPI_G6_M8_GNG_G4 -> YOL011W_GPI_G6_M8_GNG_G4_mature | Golgi | - | - | -
YOL020W ERAD misfold sec Kar2p complex | 15 H2O + 15 ATP + YOL020W -> 15 H+ + 15 phosphate + 15 ADP + YOL020W_misf | endoplasmic reticulum | - | - | -
YOL020W_ERAD2B | YOL020W_misf -> YOL020W_misf_G1 | endoplasmic reticulum | - | - | -
YOL020W_ER no real function3 | YOL020W_misf_G1 -> YOL020W_misf_G2 | endoplasmic reticulum | - | - | -
YOL020W_ER no real function4 | YOL020W_misf_G2 -> YOL020W_misf_G3 | endoplasmic reticulum | - | - | -
YOL020W_GPImisfoldII | YOL020W_misf_G3 -> YOL020W_misf_G4 | endoplasmic reticulum | - | - | -
YOL020W_Survaliancecplx formation of misfoled protein_Yos9p_Hrd3p_Hrd1p_Usa1p_Der1p | YOL020W_misf_G4 -> YOL020W_misf_G5 | endoplasmic reticulum | - | - | -
YOL020W_cycle_accumulation | YOL020W_misf -> YOL020W_misf2 | endoplasmic reticulum | - | - | -
YOL020W cycle accumulation sec acc kar2p complex | 150 H2O + 150 ATP + YOL020W_misf2 -> 150 H+ + 150 phosphate + 150 ADP + YOL020W_misfolding_acc | endoplasmic reticulum | - | - | -
YOL020W ERAD sec Dsk2p Rad23p Uba1p complex | YOL020W_misf_G6 -> YOL020W_misfolding | cytoplasm | - | - | -
YOL020W_degradation_misfolding_c | YOL020W_misfolding -> YOL020W_subunit | cytoplasm | - | - | -
r_YOL020W_subunit_degradation | 769 H2O + 769 ATP + YOL020W_subunit -> 769 H+ + 769 phosphate + 21 L-glutamate + 12 L-methionine + 41 L-alanine + 15 L-glutamine + 769 ADP + 21 L-aspartate + 53 L-glycine + 19 L-arginine + 21 L-asparagine + 55 L-serine + 14 L-cysteine + 14 L-histidine + 61 L-isoleucine + 19 L-proline + 21 L-threonine + 17 L-tryptophan + 16 L-tyrosine + 57 L-leucine + 30 L-lysine + 41 L-phenylalanine + 45 L-valine | cytoplasm | - | - | -
YOL020W_COPII_TransM_ERGL1B_sec_Sec12p_Sar1p_Sec23p_Sec24p_Bet1p_Bos1p_complex Pre budding complex forming for soluble proteins | H2O + GTP + YOL020W -> H+ + phosphate + GDP + YOL020W_COP_coated | endoplasmic reticulum | - | - | -
YOL020W Mature | YOL020W -> YOL020W_mature | Golgi | - | - | -
YOL033W folding into m | YOL033W_peptide -> YOL033W_folding | mitochondrion | - | - | -
YOL033W Misfolding | YOL033W_folding -> YOL033W_misfolding | mitochondrion | - | - | -
YOL033W Misfolding | YOL033W_misfolding -> YOL033W_subunit | mitochondrion | - | - | -
YOL052C folding into n | YOL052C_peptide -> YOL052C_folding | nucleus | - | - | -
YOL052C Misfolding | YOL052C_folding -> YOL052C_misfolding | nucleus | - | - | -
YOL052C Misfolding | YOL052C_misfolding -> YOL052C_subunit | nucleus | - | - | -
YOL065C ERAD misfold sec Kar2p complex | 10 H2O + 10 ATP + YOL065C -> 10 H+ + 10 phosphate + 10 ADP + YOL065C_misf | endoplasmic reticulum | - | - | -
YOL065C_ERAD2B | YOL065C_misf -> YOL065C_misf_G1 | endoplasmic reticulum | - | - | -
YOL065C_ER no real function3 | YOL065C_misf_G1 -> YOL065C_misf_G2 | endoplasmic reticulum | - | - | -
YOL065C_ER no real function4 | YOL065C_misf_G2 -> YOL065C_misf_G3 | endoplasmic reticulum | - | - | -
YOL065C_GPImisfoldII | YOL065C_misf_G3 -> YOL065C_misf_G4 | endoplasmic reticulum | - | - | -
YOL065C_Survaliancecplx formation of misfoled protein_Yos9p_Hrd3p_Hrd1p_Usa1p_Der1p | YOL065C_misf_G4 -> YOL065C_misf_G5 | endoplasmic reticulum | - | - | -
YOL065C_cycle_accumulation | YOL065C_misf -> YOL065C_misf2 | endoplasmic reticulum | - | - | -
YOL065C cycle accumulation sec acc kar2p complex | 100 H2O + 100 ATP + YOL065C_misf2 -> 100 H+ + 100 phosphate + 100 ADP + YOL065C_misfolding_acc | endoplasmic reticulum | - | - | -
YOL065C ERAD sec Dsk2p Rad23p Uba1p complex | YOL065C_misf_G6 -> YOL065C_misfolding | cytoplasm | - | - | -
YOL065C_degradation_misfolding_c | YOL065C_misfolding -> YOL065C_subunit | cytoplasm | - | - | -
r_YOL065C_subunit_degradation | 499 H2O + 499 ATP + YOL065C_subunit -> 499 H+ + 499 phosphate + 22 L-glutamate + 4 L-methionine + 13 L-alanine + 13 L-glutamine + 499 ADP + 18 L-aspartate + 25 L-glycine + 17 L-arginine + 27 L-asparagine + 26 L-serine + 9 L-cysteine + 8 L-histidine + 22 L-isoleucine + 16 L-proline + 28 L-threonine + 8 L-tryptophan + 17 L-tyrosine + 45 L-leucine + 24 L-lysine + 18 L-phenylalanine + 25 L-valine | cytoplasm | - | - | -
YOL065C_s_COPII_normal_ERGL1A_sec_Sec12p_Sar1p_Sec23p_Sec24p_Erv29p_Bet1p_Bos1p_complex Pre budding complex forming for soluble proteins | H2O + GTP + YOL065C -> H+ + phosphate + GDP + YOL065C_COP_coated | endoplasmic reticulum | - | - | -
YOL065C Mature | YOL065C -> YOL065C_mature | Golgi | - | - | -
YOL068C folding into n | YOL068C_peptide -> YOL068C_folding | nucleus | - | - | -
YOL068C Misfolding | YOL068C_folding -> YOL068C_misfolding | nucleus | - | - | -
YOL068C Misfolding | YOL068C_misfolding -> YOL068C_subunit | nucleus | - | - | -
YOL075C_degradation_misfolding_c | YOL075C_misfolding -> YOL075C_subunit | cytoplasm | - | - | -
r_YOL075C_subunit_degradation | 1682 H2O + 1682 ATP + YOL075C_subunit -> 1682 H+ + 1682 phosphate + 69 L-glutamate + 37 L-methionine + 76 L-alanine + 42 L-glutamine + 1682 ADP + 60 L-aspartate + 80 L-glycine + 55 L-arginine + 64 L-asparagine + 110 L-serine + 27 L-cysteine + 23 L-histidine + 95 L-isoleucine + 43 L-proline + 86 L-threonine + 11 L-tryptophan + 49 L-tyrosine + 143 L-leucine + 69 L-lysine + 75 L-phenylalanine + 81 L-valine | cytoplasm | - | - | -
YOL075C M8 GLNG Golgi N linked glycosylation I sec Och1p complex | 9 GDP-alpha-D-mannose + YOL075C_M8 -> 9 GDP + YOL075C_M8_GNG_G1 | Golgi | - | - | -
YOL075C M8 GLNG Golgi N linked glycosylation II sec MPOLI complex | 81 GDP-alpha-D-mannose + YOL075C_M8_GNG_G1 -> 81 GDP + YOL075C_M8_GNG_G2 | Golgi | - | - | -
YOL075C M8 GLNG Golgi N linked glycosylation III sec MPoLII complex | 270 GDP-alpha-D-mannose + YOL075C_M8_GNG_G2 -> 270 GDP + YOL075C_M8_GNG_G3 | Golgi | - | - | -
YOL075C M8 GLNG Golgi N linked glycosylation II sec Mnn1p Mnn2p Mnn5p complex | 9 GDP-alpha-D-mannose + YOL075C_M8_GNG_G3 -> 9 GDP + YOL075C_M8_GNG_G4 | Golgi | - | - | -
YOL075C_M8_GNG_G4 Mature | YOL075C_M8_GNG_G4 -> YOL075C_M8_GNG_G4_mature | Golgi | - | - | -
YOL077W_A folding into m | YOL077W_A_peptide -> YOL077W_A_folding | mitochondrion | - | - | -
YOL077W_A Misfolding | YOL077W_A_folding -> YOL077W_A_misfolding | mitochondrion | - | - | -
YOL077W_A Misfolding | YOL077W_A_misfolding -> YOL077W_A_subunit | mitochondrion | - | - | -
YOL092W_degradation_misfolding_c | YOL092W_misfolding -> YOL092W_subunit | cytoplasm | - | - | -
r_YOL092W_subunit_degradation | 400 H2O + 400 ATP + YOL092W_subunit -> 400 H+ + 400 phosphate + 12 L-glutamate + 9 L-methionine + 14 L-alanine + 13 L-glutamine + 400 ADP + 14 L-aspartate + 17 L-glycine + 8 L-arginine + 21 L-asparagine + 27 L-serine + 5 L-cysteine + 3 L-histidine + 30 L-isoleucine + 16 L-proline + 8 L-threonine + 7 L-tryptophan + 12 L-tyrosine + 38 L-leucine + 9 L-lysine + 22 L-phenylalanine + 24 L-valine | cytoplasm | - | - | -
YOL092W M8 GLNG Golgi N linked glycosylation I sec Och1p complex | 3 GDP-alpha-D-mannose + YOL092W_M8 -> 3 GDP + YOL092W_M8_GNG_G1 | Golgi | - | - | -
YOL092W M8 GLNG Golgi N linked glycosylation II sec MPOLI complex | 27 GDP-alpha-D-mannose + YOL092W_M8_GNG_G1 -> 27 GDP + YOL092W_M8_GNG_G2 | Golgi | - | - | -
YOL092W M8 GLNG Golgi N linked glycosylation III sec MPoLII complex | 90 GDP-alpha-D-mannose + YOL092W_M8_GNG_G2 -> 90 GDP + YOL092W_M8_GNG_G3 | Golgi | - | - | -
YOL092W M8 GLNG Golgi N linked glycosylation II sec Mnn1p Mnn2p Mnn5p complex | 3 GDP-alpha-D-mannose + YOL092W_M8_GNG_G3 -> 3 GDP + YOL092W_M8_GNG_G4 | Golgi | - | - | -
YOL092W_M8_GNG_G4 Mature | YOL092W_M8_GNG_G4 -> YOL092W_M8_GNG_G4_mature | Golgi | - | - | -
YOL096C folding into m | YOL096C_peptide -> YOL096C_folding | mitochondrion | - | - | -
YOL096C Misfolding | YOL096C_folding -> YOL096C_misfolding | mitochondrion | - | - | -
YOL096C Misfolding | YOL096C_misfolding -> YOL096C_subunit | mitochondrion | - | - | -
YOL103W_degradation_misfolding_c | YOL103W_misfolding -> YOL103W_subunit | cytoplasm | - | - | -
r_YOL103W_subunit_degradation | 791 H2O + 791 ATP + YOL103W_subunit -> 791 H+ + 791 phosphate + 25 L-glutamate + 16 L-methionine + 45 L-alanine + 23 L-glutamine + 791 ADP + 22 L-aspartate + 52 L-glycine + 20 L-arginine + 24 L-asparagine + 55 L-serine + 10 L-cysteine + 10 L-histidine + 57 L-isoleucine + 20 L-proline + 43 L-threonine + 9 L-tryptophan + 15 L-tyrosine + 52 L-leucine + 32 L-lysine + 42 L-phenylalanine + 38 L-valine | cytoplasm | - | - | -
YOL103W M8 GLNG Golgi N linked glycosylation I sec Och1p complex | GDP-alpha-D-mannose + YOL103W_M8 -> GDP + YOL103W_M8_GNG_G1 | Golgi | - | - | -
YOL103W M8 GLNG Golgi N linked glycosylation II sec MPOLI complex | 9 GDP-alpha-D-mannose + YOL103W_M8_GNG_G1 -> 9 GDP + YOL103W_M8_GNG_G2 | Golgi | - | - | -
YOL103W M8 GLNG Golgi N linked glycosylation III sec MPoLII complex | 30 GDP-alpha-D-mannose + YOL103W_M8_GNG_G2 -> 30 GDP + YOL103W_M8_GNG_G3 | Golgi | - | - | -
YOL103W M8 GLNG Golgi N linked glycosylation II sec Mnn1p Mnn2p Mnn5p complex | GDP-alpha-D-mannose + YOL103W_M8_GNG_G3 -> GDP + YOL103W_M8_GNG_G4 | Golgi | - | - | -
YOL103W_M8_GNG_G4 Mature | YOL103W_M8_GNG_G4 -> YOL103W_M8_GNG_G4_mature | Golgi | - | - | -
YOL122C ERAD misfold sec Kar2p complex | 14 H2O + 14 ATP + YOL122C -> 14 H+ + 14 phosphate + 14 ADP + YOL122C_misf | endoplasmic reticulum | - | - | -
YOL122C_ERAD2B | YOL122C_misf -> YOL122C_misf_G1 | endoplasmic reticulum | - | - | -
YOL122C_ER no real function3 | YOL122C_misf_G1 -> YOL122C_misf_G2 | endoplasmic reticulum | - | - | -
YOL122C_ER no real function4 | YOL122C_misf_G2 -> YOL122C_misf_G3 | endoplasmic reticulum | - | - | -
YOL122C_GPImisfoldII | YOL122C_misf_G3 -> YOL122C_misf_G4 | endoplasmic reticulum | - | - | -
YOL122C_Survaliancecplx formation of misfoled protein_Yos9p_Hrd3p_Hrd1p_Usa1p_Der1p | YOL122C_misf_G4 -> YOL122C_misf_G5 | endoplasmic reticulum | - | - | -
YOL122C_cycle_accumulation | YOL122C_misf -> YOL122C_misf2 | endoplasmic reticulum | - | - | -
YOL122C cycle accumulation sec acc kar2p complex | 140 H2O + 140 ATP + YOL122C_misf2 -> 140 H+ + 140 phosphate + 140 ADP + YOL122C_misfolding_acc | endoplasmic reticulum | - | - | -
YOL122C ERAD sec Dsk2p Rad23p Uba1p complex | YOL122C_misf_G6 -> YOL122C_misfolding | cytoplasm | - | - | -
YOL122C_degradation_misfolding_c | YOL122C_misfolding -> YOL122C_subunit | cytoplasm | - | - | -
r_YOL122C_subunit_degradation | 747 H2O + 747 ATP + YOL122C_subunit -> 747 H+ + 747 phosphate + 30 L-glutamate + 16 L-methionine + 50 L-alanine + 15 L-glutamine + 747 ADP + 22 L-aspartate + 31 L-glycine + 21 L-arginine + 25 L-asparagine + 50 L-serine + 15 L-cysteine + 11 L-histidine + 55 L-isoleucine + 19 L-proline + 29 L-threonine + 6 L-tryptophan + 18 L-tyrosine + 55 L-leucine + 26 L-lysine + 28 L-phenylalanine + 54 L-valine | cytoplasm | - | - | -
YOL122C_COPII_TransM_ERGL1B_sec_Sec12p_Sar1p_Sec23p_Sec24p_Bet1p_Bos1p_complex Pre budding complex forming for soluble proteins | H2O + GTP + YOL122C -> H+ + phosphate + GDP + YOL122C_COP_coated | endoplasmic reticulum | - | - | -
YOL122C Mature | YOL122C -> YOL122C_mature | Golgi | - | - | -
YOL130W ERAD misfold sec Kar2p complex | 22 H2O + 22 ATP + YOL130W -> 22 H+ + 22 phosphate + 22 ADP + YOL130W_misf | endoplasmic reticulum | - | - | -
YOL130W_ERAD2B | YOL130W_misf -> YOL130W_misf_G1 | endoplasmic reticulum | - | - | -
YOL130W_ER no real function3 | YOL130W_misf_G1 -> YOL130W_misf_G2 | endoplasmic reticulum | - | - | -
YOL130W_ER no real function4 | YOL130W_misf_G2 -> YOL130W_misf_G3 | endoplasmic reticulum | - | - | -
YOL130W_GPImisfoldII | YOL130W_misf_G3 -> YOL130W_misf_G4 | endoplasmic reticulum | - | - | -
YOL130W_Survaliancecplx formation of misfoled protein_Yos9p_Hrd3p_Hrd1p_Usa1p_Der1p | YOL130W_misf_G4 -> YOL130W_misf_G5 | endoplasmic reticulum | - | - | -
YOL130W_cycle_accumulation | YOL130W_misf -> YOL130W_misf2 | endoplasmic reticulum | - | - | -
YOL130W cycle accumulation sec acc kar2p complex | 220 H2O + 220 ATP + YOL130W_misf2 -> 220 H+ + 220 phosphate + 220 ADP + YOL130W_misfolding_acc | endoplasmic reticulum | - | - | -
YOL130W ERAD sec Dsk2p Rad23p Uba1p complex | YOL130W_misf_G6 -> YOL130W_misfolding | cytoplasm | - | - | -
YOL130W_degradation_misfolding_c | YOL130W_misfolding -> YOL130W_subunit | cytoplasm | - | - | -
r_YOL130W_subunit_degradation | 1116 H2O + 1116 ATP + YOL130W_subunit -> 1116 H+ + 1116 phosphate + 56 L-glutamate + 23 L-methionine + 56 L-alanine + 33 L-glutamine + 1116 ADP + 50 L-aspartate + 37 L-glycine + 46 L-arginine + 47 L-asparagine + 110 L-serine + 11 L-cysteine + 25 L-histidine + 43 L-isoleucine + 46 L-proline + 53 L-threonine + 7 L-tryptophan + 24 L-tyrosine + 60 L-leucine + 50 L-lysine + 34 L-phenylalanine + 49 L-valine | cytoplasm | - | - | -
YOL130W_COPII_TransM_ERGL1B_sec_Sec12p_Sar1p_Sec23p_Sec24p_Bet1p_Bos1p_complex Pre budding complex forming for soluble proteins | H2O + GTP + YOL130W -> H+ + phosphate + GDP + YOL130W_COP_coated | endoplasmic reticulum | - | - | -
YOL130W Mature | YOL130W -> YOL130W_mature | Golgi | - | - | -
YOL140W folding into m | YOL140W_peptide -> YOL140W_folding | mitochondrion | - | - | -
YOL140W Misfolding | YOL140W_folding -> YOL140W_misfolding | mitochondrion | - | - | -
YOL140W Misfolding | YOL140W_misfolding -> YOL140W_subunit | mitochondrion | - | - | -
YOL143C folding into n | YOL143C_peptide -> YOL143C_folding | nucleus | - | - | -
YOL143C Misfolding | YOL143C_folding -> YOL143C_misfolding | nucleus | - | - | -
YOL143C Misfolding | YOL143C_misfolding -> YOL143C_subunit | nucleus | - | - | -
YOL152W ERAD misfold sec Kar2p complex | 16 H2O + 16 ATP + YOL152W -> 16 H+ + 16 phosphate + 16 ADP + YOL152W_misf | endoplasmic reticulum | - | - | -
YOL152W_ERAD2B | YOL152W_misf -> YOL152W_misf_G1 | endoplasmic reticulum | - | - | -
YOL152W_ER no real function3 | YOL152W_misf_G1 -> YOL152W_misf_G2 | endoplasmic reticulum | - | - | -
YOL152W_ER no real function4 | YOL152W_misf_G2 -> YOL152W_misf_G3 | endoplasmic reticulum | - | - | -
YOL152W_GPImisfoldII | YOL152W_misf_G3 -> YOL152W_misf_G4 | endoplasmic reticulum | - | - | -
YOL152W_Survaliancecplx formation of misfoled protein_Yos9p_Hrd3p_Hrd1p_Usa1p_Der1p | YOL152W_misf_G4 -> YOL152W_misf_G5 | endoplasmic reticulum | - | - | -
YOL152W_cycle_accumulation | YOL152W_misf -> YOL152W_misf2 | endoplasmic reticulum | - | - | -
YOL152W cycle accumulation sec acc kar2p complex | 160 H2O + 160 ATP + YOL152W_misf2 -> 160 H+ + 160 phosphate + 160 ADP + YOL152W_misfolding_acc | endoplasmic reticulum | - | - | -
YOL152W ERAD sec Dsk2p Rad23p Uba1p complex | YOL152W_misf_G6 -> YOL152W_misfolding | cytoplasm | - | - | -
YOL152W_degradation_misfolding_c | YOL152W_misfolding -> YOL152W_subunit | cytoplasm | - | - | -
r_YOL152W_subunit_degradation | 806 H2O + 806 ATP + YOL152W_subunit -> 806 H+ + 806 phosphate + 27 L-glutamate + 14 L-methionine + 29 L-alanine + 18 L-glutamine + 806 ADP + 25 L-aspartate + 38 L-glycine + 30 L-arginine + 23 L-asparagine + 54 L-serine + 13 L-cysteine + 16 L-histidine + 56 L-isoleucine + 29 L-proline + 28 L-threonine + 11 L-tryptophan + 34 L-tyrosine + 59 L-leucine + 33 L-lysine + 40 L-phenylalanine + 44 L-valine | cytoplasm | - | - | -
YOL152W_COPII_TransM_ERGL1B_sec_Sec12p_Sar1p_Sec23p_Sec24p_Bet1p_Bos1p_complex Pre budding complex forming for soluble proteins | H2O + GTP + YOL152W -> H+ + phosphate + GDP + YOL152W_COP_coated | endoplasmic reticulum | - | - | -
YOL152W Mature | YOL152W -> YOL152W_mature | Golgi | - | - | -
YOL156W_degradation_misfolding_c | YOL156W_misfolding -> YOL156W_subunit | cytoplasm | - | - | -
r_YOL156W_subunit_degradation | 737 H2O + 737 ATP + YOL156W_subunit -> 737 H+ + 737 phosphate + 19 L-glutamate + 19 L-methionine + 38 L-alanine + 15 L-glutamine + 737 ADP + 19 L-aspartate + 54 L-glycine + 20 L-arginine + 24 L-asparagine + 47 L-serine + 10 L-cysteine + 5 L-histidine + 46 L-isoleucine + 18 L-proline + 40 L-threonine + 13 L-tryptophan + 25 L-tyrosine + 45 L-leucine + 25 L-lysine + 42 L-phenylalanine + 44 L-valine | cytoplasm | - | - | -
YOL156W M8 GLNG Golgi N linked glycosylation I sec Och1p complex | 2 GDP-alpha-D-mannose + YOL156W_M8 -> 2 GDP + YOL156W_M8_GNG_G1 | Golgi | - | - | -
YOL156W M8 GLNG Golgi N linked glycosylation II sec MPOLI complex | 18 GDP-alpha-D-mannose + YOL156W_M8_GNG_G1 -> 18 GDP + YOL156W_M8_GNG_G2 | Golgi | - | - | -
YOL156W M8 GLNG Golgi N linked glycosylation III sec MPoLII complex | 60 GDP-alpha-D-mannose + YOL156W_M8_GNG_G2 -> 60 GDP + YOL156W_M8_GNG_G3 | Golgi | - | - | -
YOL156W M8 GLNG Golgi N linked glycosylation II sec Mnn1p Mnn2p Mnn5p complex | 2 GDP-alpha-D-mannose + YOL156W_M8_GNG_G3 -> 2 GDP + YOL156W_M8_GNG_G4 | Golgi | - | - | -
YOL156W_M8_GNG_G4 Mature | YOL156W_M8_GNG_G4 -> YOL156W_M8_GNG_G4_mature | Golgi | - | - | -
YOR002W ERAD misfold sec Kar2p complex | 14 H2O + 14 ATP + YOR002W -> 14 H+ + 14 phosphate + 14 ADP + YOR002W_misf | endoplasmic reticulum | - | - | -
YOR002W_ERAD2B | YOR002W_misf -> YOR002W_misf_G1 | endoplasmic reticulum | - | - | -
YOR002W_ER no real function3 | YOR002W_misf_G1 -> YOR002W_misf_G2 | endoplasmic reticulum | - | - | -
YOR002W_ER no real function4 | YOR002W_misf_G2 -> YOR002W_misf_G3 | endoplasmic reticulum | - | - | -
YOR002W_GPImisfoldII | YOR002W_misf_G3 -> YOR002W_misf_G4 | endoplasmic reticulum | - | - | -
YOR002W sec Cue1p Ubc6p Ubc7p Hrd1p Hrd3p Der1p complex | YOR002W_misf_G4 -> YOR002W_misf_G5 | endoplasmic reticulum | - | - | -
YOR002W_ERADM2_sec_Cue1p_Ubc6p_Ubc7p_Doa10p_complex | YOR002W_misf_G4 -> YOR002W_misf_G5 | endoplasmic reticulum | - | - | -
YOR002W_cycle_accumulation | YOR002W_misf -> YOR002W_misf2 | endoplasmic reticulum | - | - | -
YOR002W cycle accumulation sec acc kar2p complex | 140 H2O + 140 ATP + YOR002W_misf2 -> 140 H+ + 140 phosphate + 140 ADP + YOR002W_misfolding_acc | endoplasmic reticulum | - | - | -
YOR002W ERAD sec Dsk2p Rad23p Uba1p complex | YOR002W_misf_G6 -> YOR002W_misfolding | cytoplasm | - | - | -
YOR002W_degradation_misfolding_c | YOR002W_misfolding -> YOR002W_subunit | cytoplasm | - | - | -
r_YOR002W_subunit_degradation | 707 H2O + 707 ATP + YOR002W_subunit -> 707 H+ + 707 phosphate + 11 L-glutamate + 14 L-methionine + 35 L-alanine + 16 L-glutamine + 707 ADP + 15 L-aspartate + 28 L-glycine + 17 L-arginine + 20 L-asparagine + 44 L-serine + 9 L-cysteine + 12 L-histidine + 45 L-isoleucine + 34 L-proline + 22 L-threonine + 16 L-tryptophan + 35 L-tyrosine + 73 L-leucine + 24 L-lysine + 49 L-phenylalanine + 26 L-valine | cytoplasm | - | - | -
YOR002W_COPII_TransM_ERGL1B_sec_Sec12p_Sar1p_Sec23p_Sec24p_Bet1p_Bos1p_complex Pre budding complex forming for soluble proteins | H2O + GTP + YOR002W -> H+ + phosphate + GDP + YOR002W_COP_coated | endoplasmic reticulum | - | - | -
YOR002W Mature | YOR002W -> YOR002W_mature | Golgi | - | - | -
YOR011W ERAD misfold sec Kar2p complex | 35 H2O + 35 ATP + YOR011W -> 35 H+ + 35 phosphate + 35 ADP + YOR011W_misf | endoplasmic reticulum | - | - | -
YOR011W_ERAD2B | YOR011W_misf -> YOR011W_misf_G1 | endoplasmic reticulum | - | - | -
YOR011W_ER no real function3 | YOR011W_misf_G1 -> YOR011W_misf_G2 | endoplasmic reticulum | - | - | -
YOR011W_ER no real function4 | YOR011W_misf_G2 -> YOR011W_misf_G3 | endoplasmic reticulum | - | - | -
YOR011W_GPImisfoldII | YOR011W_misf_G3 -> YOR011W_misf_G4 | endoplasmic reticulum | - | - | -
YOR011W_Survaliancecplx formation of misfoled protein_Yos9p_Hrd3p_Hrd1p_Usa1p_Der1p | YOR011W_misf_G4 -> YOR011W_misf_G5 | endoplasmic reticulum | - | - | -
YOR011W_cycle_accumulation | YOR011W_misf -> YOR011W_misf2 | endoplasmic reticulum | - | - | -
YOR011W cycle accumulation sec acc kar2p complex | 350 H2O + 350 ATP + YOR011W_misf2 -> 350 H+ + 350 phosphate + 350 ADP + YOR011W_misfolding_acc | endoplasmic reticulum | - | - | -
YOR011W ERAD sec Dsk2p Rad23p Uba1p complex | YOR011W_misf_G6 -> YOR011W_misfolding | cytoplasm | - | - | -
YOR011W_degradation_misfolding_c | YOR011W_misfolding -> YOR011W_subunit | cytoplasm | - | - | -